1-Acyl-sn-glycero-3-phosphoethanolamine (N-C18:0) metabolism (SMP0693019)

Organism: Tannerella forsythia
Category: Metabolite Pathway / Metabolic
Propagated by homology from SMP0653491

Summary:
The metabolism of 1-Acyl-sn-glycero-3-phosphoethanolamine compounds represents a tightly coordinated sequence of biosynthetic and degradative processes that connect lipid metabolism with central carbon pathways such as glycolysis. The pathway typically begins with the formation of glycerol 3-phosphate, generated through the NADPH-dependent reduction of dihydroxyacetone phosphate (DHAP) by glycerol-3-phosphate dehydrogenase, linking the lipid pathway to glycolytic intermediates. This glycerol 3-phosphate then serves as a foundational scaffold for phospholipid biosynthesis. In the first acylation step, glycerol-3-phosphate acyltransferase transfers an acyl group from a corresponding acyl-CoA (such as lauroyl-, myristoyl-, or palmitoyl-CoA) to the sn-1 position, producing a lysophosphatidic acid (LysoPA) species. A second acyl chain, typically unsaturated, is added at the sn-2 position by 1-acylglycerol-3-phosphate O-acyltransferase, forming a fully acylated phosphatidic acid (PA). This PA is then activated by CDP-diglyceride synthetase using cytidine triphosphate (CTP) to yield CDP-diacylglycerol (CDP-DG), a key intermediate in the biosynthesis of phospholipids. Through the action of phosphatidylserine synthase, L-serine is incorporated to form phosphatidylserine (PS), which is subsequently decarboxylated by phosphatidylserine decarboxylase to produce phosphatidylethanolamine (PE). This PE can then undergo N-acylation of its ethanolamine headgroup, catalyzed by phospholipase A1, which transfers an additional acyl group (often saturated) from an acyl-CoA to form 1-Acyl-sn-glycero-3-phosphoethanolamine (N-acyl-PE). At this point, the N-acyl-PE molecule may function as a membrane-associated signaling or structural lipid. However, it can also be routed back into central metabolism. Glycerophosphoryl diester phosphodiesterase hydrolyzes the compound to yield 1-acyl-sn-glycerol 3-phosphate, ethanolamine, and a proton. The liberated ethanolamine is further catabolized by ethanolamine ammonia-lyase, which converts it into acetaldehyde and ammonia. Acetaldehyde is then oxidized by acetaldehyde dehydrogenase in the presence of NAD⁺ and Coenzyme A to form acetyl-CoA, a core metabolic intermediate that feeds directly into the TCA cycle or glycolysis via the acetyl-CoA.